Cardiolipin Biosynthesis CL(i-14:0/a-13:0/i-16:0/a-21:0) (SMP0061013, PW061963)

Organism: Homo sapiens
Category: Disease

Description
Cardiolipin (CL) is an important component of the inner mitochondrial membrane where it constitutes about 20% of the total lipid composition. It is essential for the optimal function of numerous enzymes that are involved in mitochondrial energy metabolism. (Wikipedia) Cardiolipin biosynthesis occurs mainly in the mitochondria, but there also exists an alternative synthesis route for CDP-diacylglycerol that takes place in the endoplasmic reticulum. This second route may supplement this pathway. All membrane-localized enzymes are coloured dark green in the image. First, dihydroxyacetone phosphate (or glycerone phosphate) from glycolysis is used by the cytosolic enzyme glycerol-3-phosphate dehydrogenase [NAD(+)] to synthesize sn-glycerol 3-phosphate. Second, the mitochondrial outer membrane enzyme glycerol-3-phosphate acyltransferase esterifies an acyl-group to the sn-1 position of sn-glycerol 3-phosphate to form 1-acyl-sn-glycerol 3-phosphate (lysophosphatidic acid or LPA). Third, the enzyme 1-acyl-sn-glycerol-3-phosphate acyltransferase converts LPA into phosphatidic acid (PA or 1,2-diacyl-sn-glycerol 3-phosphate) by esterifying an acyl-group to the sn-2 position of the glycerol backbone. PA is then transferred to the inner mitochondrial membrane to continue cardiolipin synthesis. Fourth, magnesium-dependent phosphatidate cytidylyltransferase catalyzes the conversion of PA into CDP-diacylglycerol. Fifth, CDP-diacylglycerol--glycerol-3-phosphate 3-phosphatidyltransferase synthesizes phosphatidylglycerophosphate (PGP). Sixth, phosphatidylglycerophosphatase and protein-tyrosine phosphatase dephosphorylates PGP to form phosphatidylglycerol (PG). Last, cardiolipin synthase catalyzes the synthesis of cardiolipin by transferring a phosphatidyl group from a second CDP-diacylglycerol to PG. It requires a divalent metal cation cofactor. Newly synthesized cardiolipins undergo remodeling, a process carried out by the enzyme tafazzin. A mutated tafazzin gene disrupts this post-synthetic remodeling and causes Barth syndrome (BTHS), an X-linked human disease (PMID: 16973164). BTHS patients seem to lack acyl specificity and consequently, many potential cardiolipin species can exist (PMID: 16226238).

Steps
1. NADH + Dihydroxyacetone phosphate + Hydrogen Ion => NAD + Glycerol 3-phosphate; catalyst: Glycerol-3-phosphate dehydrogenase [NAD(+)], cytoplasmic (GPD1)
2. Isotetradecanoyl-CoA + Glycerol 3-phosphate => Coenzyme A + LPA(i-14:0/0:0); catalyst: Glycerol-3-phosphate acyltransferase 1, mitochondrial (GPAM)
3. LPA(i-14:0/0:0) + Anteisotridecanoyl-CoA => Coenzyme A + PA(i-14:0/a-13:0); catalyst: 1-acyl-sn-glycerol-3-phosphate acyltransferase epsilon (AGPAT5)
4. Cytidine triphosphate + PA(i-14:0/a-13:0) => CDP-DG(i-14:0/a-13:0) + Pyrophosphate; catalyst: Phosphatidate cytidylyltransferase 2 (CDS2); EC 2.7.7.41
5. CDP-DG(i-14:0/a-13:0) + Glycerol 3-phosphate => Cytidine monophosphate + PGP(i-14:0/a-13:0); catalyst: CDP-diacylglycerol--glycerol-3-phosphate 3-phosphatidyltransferase, mitochondrial (PGS1); EC 2.7.8.5
6. Water + PGP(i-14:0/a-13:0) => PG(i-14:0/a-13:0) + Phosphate; catalyst: Phosphatidylglycerophosphatase and protein-tyrosine phosphatase 1 (PTPMT1)
7. CDP-DG(i-16:0/a-21:0) + PG(i-14:0/a-13:0) => Cytidine monophosphate + CL(i-14:0/a-13:0/i-16:0/a-21:0); catalyst: Cardiolipin synthase (CRLS1)

Linked pathways
Glycolysis via Dihydroxyacetone phosphate

Proteins
Phosphatidate cytidylyltransferase 2 (CDS2, O95674); Cardiolipin synthase (CRLS1, Q9UJA2); CDP-diacylglycerol--glycerol-3-phosphate 3-phosphatidyltransferase, mitochondrial (PGS1, Q32NB8); Glycerol-3-phosphate acyltransferase 1, mitochondrial (GPAM, Q9HCL2); Glycerol-3-phosphate dehydrogenase [NAD(+)], cytoplasmic (GPD1, P21695); Phosphatidylglycerophosphatase and protein-tyrosine phosphatase 1 (PTPMT1, Q8WUK0); 1-acyl-sn-glycerol-3-phosphate acyltransferase epsilon (AGPAT5, Q9NUQ2)

Metabolites
Anteisotridecanoyl-CoA; CDP-DG(i-14:0/a-13:0); CDP-DG(i-16:0/a-21:0); CL(i-14:0/a-13:0/i-16:0/a-21:0); Coenzyme A; Cytidine monophosphate; Cytidine triphosphate; Dihydroxyacetone phosphate; Glycerol 3-phosphate; Hydrogen Ion; Isotetradecanoyl-CoA; LPA(i-14:0/0:0); NAD; NADH; PA(i-14:0/a-13:0); PG(i-14:0/a-13:0); PGP(i-14:0/a-13:0); Phosphate; Pyrophosphate; Water

References
PMID 16678169, PMID 21173190, PMID 22409430, PMID 18238778, PMID 16460752, PMID 24549054, PMID 7772607, PMID 14702039, PMID 17974005